One subsystem of metaCyc (sthiele/pyasp), a genome-scale metabolic model of an organism or community that the file does not name: 4 reactions.
The model file names no subsystems; reactions are grouped by the subsystem or pathway that their identifiers have in BiGG, VMH, KEGG or MetaCyc, so a group may be only a fragment of its pathway.

reaction | equation | compartment | EC | gene rule | PMID
catechol:oxygen 1,2-oxidoreductase | 3,4,6-trichlorocatechol: C6H2O2Cl3 + oxygen: O2 <-> H+: H + 2,3,5-trichloro-cis,cis-muconate: C6HO4Cl3 | CCO-CYTOSOL | - | - | -
2-chloro-2,5-dihydro-5-oxofuran-2-acetate lyase | 2,3,5-trichloro-cis,cis-muconate: C6HO4Cl3 <-> 2,5-dichloro-trans-dienelactone: C6HO4Cl2 + chloride: Cl | CCO-CYTOSOL | - | - | -
RXN-9891 | 2,5-dichloromaleylacetate: C6H2O5Cl2 + NADH: C21H27N7O14P2 <-> 5-chloromaleylacetate: C6H3O5Cl + chloride: Cl + NAD+: C21H26N7O14P2 | CCO-CYTOSOL | - | - | -
4-carboxymethylenebut-2-en-4-olide lactonohydrolase | 2,5-dichloro-trans-dienelactone: C6HO4Cl2 + H2O: H2O <-> H+: H + 2,5-dichloromaleylacetate: C6H2O5Cl2 | CCO-CYTOSOL | - | - | -

Subsystem: 3,4,6-trichlorocatechol degradation